One subsystem of blankName (saracardoso/Metabolic_Models), a genome-scale metabolic model of Homo sapiens: 6 reactions and 3 genes.

1. MAR08744
   H2O + thiamin-PP -> H+ + Pi + thiamin-P  (mitochondria)
   Genes: NTPCR

2. MAR04204, EC 2.7.6.2
   ATP + thiamin -> AMP + H+ + thiamin-PP  (cytosol)
   Genes: TPK1

3. MAR04206, EC 2.7.6.2
   ATP + thiamin-PP -> ADP + thiamin-PPP  (cytosol)
   Genes: TPK1 Closed in the default model.

4. MAR04207, EC 3.6.1.28
   H2O + thiamin-PPP -> H+ + Pi + thiamin-PP  (cytosol)
   Genes: THTPA Closed in the default model.

5. MAR04208, EC 3.6.1.15
   H2O + thiamin-PP -> H+ + Pi + thiamin-P  (cytosol)
   Genes: NTPCR

6. MAR08748
   H2O + thiamin-P -> Pi + thiamin  (cytosol) Closed in the default model.

Genes: TPK1, THTPA, NTPCR

Subsystem: Thiamine metabolism